One subsystem of ecoli_k12_genome (kshitijtandon/fisabio-gapseq-workshop), a genome-scale metabolic model of an organism or community that the file does not name: 60 reactions and 7 genes.

reaction | equation | compartment | EC | gene rule | PMID
Succinyl-CoA:acetyl-CoA C-acyltransferase | CoA + 3-Oxoadipyl-CoA => Acetyl-CoA + Succinyl-CoA | cytosol | 2.3.1.16 | NP_415915.1 or NP_416728.1 or NP_416844.1 or NP_417321.2 or YP_026272.1 | -
acetyl-CoA:propanoyl-CoA 2-C-acetyltransferase | Acetyl-CoA + Propionyl-CoA <=> CoA + 2-Methylacetoacetyl-CoA | cytosol | 2.3.1.16 | NP_415915.1 or NP_416728.1 or NP_416844.1 or NP_417321.2 or YP_026272.1 | -
butanoyl-CoA:acetyl-CoA C-butanoyltransferase | Acetyl-CoA + Butyryl-CoA <=> CoA + 3-Oxohexanoyl-CoA | cytosol | 2.3.1.16, 2.3.1.9 | NP_415915.1 or NP_416728.1 or NP_416844.1 or NP_417321.2 or YP_026272.1 | -
(S)-Hydroxyhexanoyl-CoA:NAD+ oxidoreductase | NAD + (S)-Hydroxyhexanoyl-CoA <=> H+ + NADH + 3-Oxohexanoyl-CoA | cytosol | 1.1.1.35 | NP_416843.1 or NP_418288.1 | -
Octanoyl-CoA:acetyl-CoA C-acyltransferase | Acetyl-CoA + Octanoyl-CoA <=> CoA + 3-Oxodecanoyl-CoA | cytosol | 2.3.1.16 | NP_415915.1 or NP_416728.1 or NP_416844.1 or NP_417321.2 or YP_026272.1 | -
(S)-Hydroxydecanoyl-CoA:NAD+ oxidoreductase | NAD + (S)-Hydroxydecanoyl-CoA <=> H+ + NADH + 3-Oxodecanoyl-CoA | cytosol | 1.1.1.35 | NP_416843.1 or NP_418288.1 | -
myristoyl-CoA:acetylCoA C-myristoyltransferase | Acetyl-CoA + Myristoyl-CoA <=> CoA + 3-Oxopalmitoyl-CoA | cytosol | 2.3.1.16 | NP_415915.1 or NP_416728.1 or NP_416844.1 or NP_417321.2 or YP_026272.1 | -
(S)-3-Hydroxyhexadecanoyl-CoA:NAD+ oxidoreductase | NAD + (S)-3-Hydroxyhexadecanoyl-CoA <=> H+ + NADH + 3-Oxopalmitoyl-CoA | cytosol | 1.1.1.35 | NP_416843.1 or NP_418288.1 | -
Decanoyl-CoA:acetyl-CoA C-acyltransferase | Acetyl-CoA + Decanoyl-CoA <=> CoA + 3-Oxododecanoyl-CoA | cytosol | 2.3.1.16 | NP_415915.1 or NP_416728.1 or NP_416844.1 or NP_417321.2 or YP_026272.1 | -
(S)-3-Hydroxydodecanoyl-CoA:NAD+ oxidoreductase | NAD + (S)-3-Hydroxydodecanoyl-CoA <=> H+ + NADH + 3-Oxododecanoyl-CoA | cytosol | 1.1.1.35 | NP_416843.1 or NP_418288.1 | -
Hexanoyl-CoA:acetyl-CoA C-acyltransferase | Acetyl-CoA + Hexanoyl-CoA <=> CoA + 3-Oxooctanoyl-CoA | cytosol | 2.3.1.16 | NP_415915.1 or NP_416728.1 or NP_416844.1 or NP_417321.2 or YP_026272.1 | -
(S)-Hydroxyoctanoyl-CoA:NAD+ oxidoreductase | NAD + (S)-Hydroxyoctanoyl-CoA <=> H+ + NADH + 3-Oxooctanoyl-CoA | cytosol | 1.1.1.35 | NP_416843.1 or NP_418288.1 | -
rxn03796 | CoA + Benzoyl acetyl-CoA <=> H+ + Acetyl-CoA + Benzoyl-CoA | cytosol | 2.3.1.16 | NP_415915.1 or NP_416728.1 or NP_416844.1 or NP_417321.2 or YP_026272.1 | -
Acyl-CoA:acetyl-CoA C-acyltransferase | Acetyl-CoA + Acyl-CoA <=> CoA + 3-Oxoacyl-CoA | cytosol | 2.3.1.16 | NP_415915.1 or NP_416728.1 or NP_416844.1 or NP_417321.2 or YP_026272.1 | -
(3S)-3-Hydroxyacyl-CoA:NAD+ oxidoreductase | NAD + (S)-3-Hydroxyacyl-CoA <=> H+ + NADH + 3-Oxoacyl-CoA | cytosol | 1.1.1.35 | NP_416843.1 or NP_418288.1 | -
Lauroyl-CoA:acetyl-CoA C-acyltransferase | Acetyl-CoA + Lauroyl-CoA <=> CoA + 3-Oxotetradecanoyl-CoA | cytosol | 2.3.1.16 | NP_415915.1 or NP_416728.1 or NP_416844.1 or NP_417321.2 or YP_026272.1 | -
(S)-3-Hydroxytetradecanoyl-CoA:NAD+ oxidoreductase | H+ + NADH + 3-Oxotetradecanoyl-CoA => NAD + (S)-3-Hydroxytetradecanoyl-CoA | cytosol | 1.1.1.35 | NP_416843.1 or NP_418288.1 | -
(S)-3-Hydroxytetradecanoyl-CoA hydro-lyase | (S)-3-Hydroxytetradecanoyl-CoA <=> H2O + (2E)-Tetradecenoyl-CoA | cytosol | 4.2.1.17 | NP_416843.1 or NP_418288.1 | -
rxn07681 | Acetyl-CoA + OPC6-CoA <=> CoA + 3-Oxo-OPC8-CoA | cytosol | 2.3.1.16 | NP_415915.1 or NP_416728.1 or NP_416844.1 or NP_417321.2 or YP_026272.1 | -
rxn07680 | NAD + 3-Hydroxy-OPC8-CoA <=> H+ + NADH + 3-Oxo-OPC8-CoA | cytosol | 1.1.1.35 | NP_416843.1 or NP_418288.1 | -
rxn07685 | Acetyl-CoA + OPC4-CoA <=> CoA + 3-Oxo-OPC6-CoA | cytosol | 2.3.1.16 | NP_415915.1 or NP_416728.1 or NP_416844.1 or NP_417321.2 or YP_026272.1 | -
rxn07684 | NAD + 3-Hydroxy-OPC6-CoA <=> H+ + NADH + 3-Oxo-OPC6-CoA | cytosol | 1.1.1.35 | NP_416843.1 or NP_418288.1 | -
rxn07689 | Acetyl-CoA + (+)-7-Isojasmonic acid CoA <=> CoA + 3-Oxo-OPC4-CoA | cytosol | 2.3.1.16 | NP_415915.1 or NP_416728.1 or NP_416844.1 or NP_417321.2 or YP_026272.1 | -
rxn07688 | NAD + 3-Hydroxy-OPC4-CoA <=> H+ + NADH + 3-Oxo-OPC4-CoA | cytosol | 1.1.1.35 | NP_416843.1 or NP_418288.1 | -
rxn07727 | Acetyl-CoA + (4Z,7Z,10Z,13Z,16Z,19Z)-Docosahexaenoyl-CoA <=> CoA + (6Z,9Z,12Z,15Z,18Z,21Z)-3-Oxotetracosahexa-6,9,12,15,18,21-enoyl-CoA | cytosol | 2.3.1.16 | NP_415915.1 or NP_416728.1 or NP_416844.1 or NP_417321.2 or YP_026272.1 | -
rxn07743 | Acetyl-CoA + (4Z,7Z,10Z,13Z,16Z)-Docosapentaenoyl-CoA <=> CoA + (6Z,9Z,12Z,15Z,18Z)-3-Oxotetracosapenta-6,9,12,15,18-enoyl-CoA | cytosol | 2.3.1.16 | NP_415915.1 or NP_416728.1 or NP_416844.1 or NP_417321.2 or YP_026272.1 | -
7-methyl-3-oxo-6-octenoyl-CoA:acetyl-CoA C-acyltransferase | CoA + 7-Methyl-3-oxo-6-octenoyl-CoA <=> Acetyl-CoA + 5-Methylhex-4-enoyl-CoA | cytosol | 2.3.1.16 | NP_415915.1 or NP_416728.1 or NP_416844.1 or NP_417321.2 or YP_026272.1 | -
3-methylcrotonyl-CoA:acetyl-CoA C-acyltransferase | CoA + 5-Methyl-3-oxo-4-hexenoyl-CoA <=> H+ + Acetyl-CoA + Dimethylacryloyl-CoA | cytosol | 2.3.1.16 | NP_415915.1 or NP_416728.1 or NP_416844.1 or NP_417321.2 or YP_026272.1 | -
3-Hydroxyisopentyl-CoA hydro-lyase | 3-Hydroxyisovaleryl-CoA <=> H2O + H+ + Dimethylacryloyl-CoA | cytosol | 4.2.1.17 | NP_416843.1 or NP_418288.1 | -
(S)-3-Hydroxybutanoyl-CoA:NAD+ oxidoreductase | NAD + (S)-3-Hydroxybutyryl-CoA <=> H+ + NADH + Acetoacetyl-CoA | cytosol | 1.1.1.35 | NP_416843.1 or NP_418288.1 | -
3-Hydroxypropionyl-CoA hydro-lyase | 3-Hydroxypropanoyl-CoA <=> H2O + Acrylyl-CoA | cytosol | 4.2.1.17 | NP_416843.1 or NP_418288.1 | -
(S)-3-Hydroxydodecanoyl-CoA hydro-lyase | (S)-3-Hydroxydodecanoyl-CoA <=> H2O + (2E)-Dodecenoyl-CoA | cytosol | 4.2.1.17 | NP_416843.1 or NP_418288.1 | -
(2S,3S)-3-Hydroxy-2-methylbutanoyl-CoA hydro-liase | 2-methyl-3-hydroxy-butyryl-CoA <=> H2O + Tiglyl-CoA | cytosol | 4.2.1.17 | NP_416843.1 or NP_418288.1 | -
Enoyl-CoA-hydratase-1 | H2O + H+ + Tiglyl-CoA <=> 3-Hydroxy-2-methyl-butyryl-CoA | cytosol | 4.2.1.17 | NP_416843.1 or NP_418288.1 | -
(S)-3-Hydroxyisobutyryl-CoA hydro-lyase | H2O + Methacrylyl-CoA <=> (S)-3-Hydroxyisobutyryl-CoA | cytosol | 4.2.1.17 | NP_416843.1 or NP_418288.1 | -
(S)-3-Hydroxyhexadecanoyl-CoA hydro-lyase | (S)-3-Hydroxyhexadecanoyl-CoA <=> H2O + (2E)-Hexadecenoyl-CoA | cytosol | 4.2.1.17 | NP_416843.1 or NP_418288.1 | -
(S)-Hydroxydecanoyl-CoA hydro-lyase | (S)-Hydroxydecanoyl-CoA <=> H2O + (2E)-Decenoyl-CoA | cytosol | 4.2.1.17 | NP_416843.1 or NP_418288.1 | -
(S)-Hydroxyoctanoyl-CoA hydro-lyase | (S)-Hydroxyoctanoyl-CoA <=> H2O + (2E)-Octenoyl-CoA | cytosol | 4.2.1.17 | NP_416843.1 or NP_418288.1 | -
(S)-Hydroxyhexanoyl-CoA hydro-lyase | (S)-Hydroxyhexanoyl-CoA <=> H2O + (2E)-Hexenoyl-CoA | cytosol | 4.2.1.17 | NP_416843.1 or NP_418288.1 | -
3alpha,7alpha,24-trihydroxy-5beta-cholestanoyl-CoA:NAD+ oxidoreductase | NAD + 3alpha,7alpha,24-Trihydroxy-5beta-cholestanoyl-CoA <=> H+ + NADH + 3alpha,7alpha-Dihydroxy-5beta-24-oxocholestanoyl-CoA | cytosol | 1.1.1.35 | NP_416843.1 or NP_418288.1 | -
acetyl-CoA C-acyltransferase, putative / 3-ketoacyl-CoA thiolase, putative | CoA + 3alpha,7alpha-Dihydroxy-5beta-24-oxocholestanoyl-CoA => Propionyl-CoA + Chenodeoxyglycocholoyl-CoA | cytosol | 2.3.1.16 | NP_415915.1 or NP_416728.1 or NP_416844.1 or NP_417321.2 or YP_026272.1 | -
3alpha,7alpha,12alpha,24-tetrahydroxy-5beta-cholestanoyl-CoA:NAD+ oxidoreductase | NAD + 3alpha,7alpha,12alpha,24-Tetrahydroxy-5beta-cholestanoyl-CoA <=> H+ + NADH + 3alpha,7alpha,12alpha-Trihydroxy-5beta-24-oxocholestanoyl-CoA | cytosol | 1.1.1.35 | NP_416843.1 or NP_418288.1 | -
3alpha,7alpha,12alpha,24-tetrahydroxy-5beta-cholestanoyl-CoA:NAD+ oxidoreductase | NAD + (24R,25R)-3alpha,7alpha,12alpha,24-Tetrahydroxy-5beta-cholestan-26- oyl-CoA <=> H+ + NADH + 3alpha,7alpha,12alpha-Trihydroxy-5beta-24-oxocholestanoyl-CoA | cytosol | 1.1.1.35 | NP_416843.1 or NP_418288.1 | -
(3S)-3-Hydroxyacyl-CoA:NAD+ oxidoreductase | NAD + (Hydroxymethylphenyl)succinyl-CoA <=> H+ + NADH + Benzoylsuccinyl-CoA | cytosol | 1.1.1.35 | NP_416843.1 or NP_418288.1 | -
cis-2-Methyl-5-isopropylhexa-2,5-dienoyl-CoA hydro-lyase | H2O + cis-2-Methyl-5-isopropylhexa-2,5-dienoyl-CoA <=> 3-Hydroxy-2,6-dimethyl-5-methylene-heptanoyl-CoA | cytosol | 4.2.1.17 | NP_416843.1 or NP_418288.1 | -
trans-2-Methyl-5-isopropylhexa-2,5-dienoyl-CoA hydro-lyase | H2O + trans-2-Methyl-5-isopropylhexa-2,5-dienoyl-CoA <=> 3-Hydroxy-2,6-dimethyl-5-methylene-heptanoyl-CoA | cytosol | 4.2.1.17 | NP_416843.1 or NP_418288.1 | -
(S)-3-hydroxyacyl-CoA:NAD+ oxidoreductase | H+ + NADH + 3-Oxoadipyl-CoA => NAD + (3S)-3-Hydroxyadipyl-CoA | cytosol | 1.1.1.35 | NP_416843.1 or NP_418288.1 | -
(3S)-3-hydroxyacyl-CoA hydro-lyase | H2O + 5-Carboxy-2-pentenoyl-CoA <=> H+ + (3S)-3-Hydroxyadipyl-CoA | cytosol | 4.2.1.17 | NP_416843.1 or NP_418288.1 | -
(3S)-3-Hydroxyacyl-CoA hydro-lyase | (S)-3-Hydroxyacyl-CoA <=> H2O + trans-2-Enoyl-CoA | cytosol | 4.2.1.17 | NP_416843.1 or NP_418288.1 | -
(3R)-3-Hydroxyacyl-CoA hydro-lyase | (R)-3-Hydroxyacyl-CoA <=> H2O + cis-2,3-Dehydroacyl-CoA | cytosol | 4.2.1.17 | NP_416843.1 or NP_418288.1 | -
rxn07679 | 3-Hydroxy-OPC8-CoA <=> H2O + trans-2-Enoyl-OPC8-CoA | cytosol | 4.2.1.17 | NP_416843.1 or NP_418288.1 | -
rxn07683 | 3-Hydroxy-OPC6-CoA <=> H2O + trans-2-Enoyl-OPC6-CoA | cytosol | 4.2.1.17 | NP_416843.1 or NP_418288.1 | -
rxn07687 | 3-Hydroxy-OPC4-CoA <=> H2O + trans-2-Enoyl-OPC4-CoA | cytosol | 4.2.1.17 | NP_416843.1 or NP_418288.1 | -
3-hydroxy-5-methylhex-4-enoyl-CoA hydro-lyase | H2O + (2E)-5-Methylhexa-2,4-dienoyl-CoA <=> 3-Hydroxy-5-methylhex-4-enoyl-CoA | cytosol | 4.2.1.17 | NP_416843.1 or NP_418288.1 | -
3-hydroxy-5-methylhex-4-enoyl-CoA:NAD+ oxidoreductase | NAD + 3-Hydroxy-5-methylhex-4-enoyl-CoA <=> H+ + NADH + 5-Methyl-3-oxo-4-hexenoyl-CoA | cytosol | 1.1.1.35 | NP_416843.1 or NP_418288.1 | -
3-hydroxyacyl-CoA dehydratase (3-hydroxyoctadecanoyl-CoA) | (S)-3-Hydroxyoctadecanoyl-CoA <=> H2O + (2E)-Octadecenoyl-CoA | cytosol | 4.2.1.17 | NP_416843.1 or NP_418288.1 | -
3-hydroxyacyl-CoA dehydrogenase (3-oxooctadecanoyl-CoA) | NAD + (S)-3-Hydroxyoctadecanoyl-CoA => H+ + NADH + 3-Oxostearoyl-CoA | cytosol | 1.1.1.35 | NP_416843.1 or NP_418288.1 | -
3-ketoacyl-CoA thiolase | CoA + 3-Oxostearoyl-CoA => H+ + Acetyl-CoA + Palmitoyl-CoA | cytosol | 2.3.1.16 | NP_415915.1 or NP_416728.1 or NP_416844.1 or NP_417321.2 or YP_026272.1 | -
Enoyl-CoA hydratase | H2O + H+ + Methacrylyl-CoA <=> 3-Hydroxyisobutyryl-CoA | cytosol | 4.2.1.17 | NP_416843.1 or NP_418288.1 | -
3-Hydroxy-2-methylpropanoate:NAD+ oxidoreductase | NAD + (2R)-3-hydroxy-2-methylpropanoate <=> H+ + NADH + (2S)-2-methyl-3-oxopropanoate | cytosol | 1.1.1.35 | NP_416843.1 or NP_418288.1 | -

Subsystem: benzoyl-CoA biosynthesis